Lactobacillus aviarius strain UMNLAv1 (Tjmoutinho/Lactobacillus): Exchange and demand reactions
Organism: Ligilactobacillus aviarius
88 reactions.

Boundary reactions, extracellular, both ways: Pb; Glycine; H+; Salicin; Cd2+; GLUM; D-Fructose; Glycerol-3-phosphate; H2O; Cu2+; L-Arabinose; D-Mannitol; NH3; L-Arginine; Ornithine; Maltose; Glycerol; Phosphate; Zn2+; Sucrose; Dulcose; D-Serine; L-Glutamate; GABA; L-Serine; Xylose; N-Acetyl-D-glucosamine; Ursin; XAN; Allantoin; Riboflavin; Sorbitol; D-Alanine; Galactose; Cytosine; Mg; D-Mannose; Thiamin; L-Lysine; fe3; Na+; Mn2+; Co2+; Hg2+; D-Glucose; TRHL; D-Ribose; HYXN; BIOT; O2; Uracil; K+; CELB; Carnitine; gamma-butyrobetaine; CO2; L-Valine; Menaquinone 7; L-Histidine; meso-2,6-Diaminopimelate; L-Phenylalanine; Heme; L-Tryptophan; S-Adenosyl-L-methionine; Cobinamide; Ala-Gln; Lanosterol; L-Leucine; Putrescine; dGTP; L-Methionine; Cl-; L-Tyrosine; Ca2+; L-Proline; Folate; CoA; L-Isoleucine; Sulfate; Spermidine; ocdca; ala-L-glu-L; NADP; L-Asparagine; Dephospho-CoA; Oxidized glutathione; L-Glutamine.
Boundary reactions, cytosol, both ways: Biomass.